very long chain fatty acid biosynthesis II in an organism or community that the file does not name
Subsystem of Mergem of draft translated to metanetx (mergem v1.1.0) (natJimenez/eukaryo_methods), a genome-scale metabolic model of an organism or community that the file does not name. It holds 16 reactions and 17 genes.
The model file names no subsystems; reactions are grouped by the subsystem or pathway that their identifiers have in BiGG, VMH, KEGG or MetaCyc, so a group may be only a fragment of its pathway.

1. 3-oxoicosanoyl-CoA synthase
   malonyl-CoA + stearoyl-CoA + H+ -> 3-oxoicosanoyl-CoA + CO2 + coenzyme A  (cytosol)
   Genes: gp_EGV__NINE____FIVE____ZERO____FOUR____EIGHT______FOUR____SIX______ONE__ or gp_EGW__ZERO____EIGHT____ONE____TWO____TWO______FOUR____SIX______ONE__ or gp_EGW__ZERO____FIVE____ZERO____SEVEN____THREE______FOUR____SIX______ONE__ or gp_EGW__ZERO____SEVEN____SIX____THREE____SEVEN______FOUR____SIX______ONE__ or gp_EGW__ONE____ZERO____FOUR____ONE____ZERO______FOUR____SIX______ONE__ or gp_EGV__NINE____TWO____ZERO____FIVE____THREE______FOUR____SIX______ONE__ or gp_EGV__NINE____EIGHT____TWO____FOUR____NINE______FOUR____SIX______ONE__

2. 3-oxoicosanoyl-CoA reductase
   3-oxoicosanoyl-CoA + NADPH + H+ -> (3R)-3-hydroxy-arachidoyl-CoA + NADP+  (cytosol)
   Genes: gp_EGW__ONE____THREE____ONE____ONE____FOUR______FOUR____SIX______ONE__ or gp_EGV__NINE____FOUR____ONE____TWO____FIVE______FOUR____SIX______ONE__

3. 3-hydroxy-arachidoyl-CoA dehydratase
   (3R)-3-hydroxy-arachidoyl-CoA -> trans-arachido-2-enoyl-CoA + H2O  (cytosol)
   Genes: gp_EGW__ZERO____TWO____ZERO____FIVE____THREE______FOUR____SIX______ONE__ or gp_EGV__NINE____SIX____FOUR____ONE____ZERO______FOUR____SIX______ONE__ or gp_EGV__NINE____FIVE____EIGHT____EIGHT____SEVEN______FOUR____SIX______ONE__ or gp_EGW__ONE____ZERO____NINE____SEVEN____FOUR______FOUR____SIX______ONE__

4. trans-arachido-2-enoyl-CoA reductase
   trans-arachido-2-enoyl-CoA + NADPH + H+ -> icosanoyl-CoA + NADP+  (cytosol)
   Genes: gp_EGW__ZERO____THREE____TWO____NINE____SEVEN______FOUR____SIX______ONE__ or gp_EGW__ZERO____ZERO____SIX____FIVE____EIGHT______FOUR____SIX______ONE__ or gp_EGW__ZERO____SIX____EIGHT____ONE____ZERO______FOUR____SIX______ONE__ or gp_EGV__NINE____FOUR____FOUR____ONE____TWO______FOUR____SIX______ONE__

5. 3-oxodocosanoyl-CoA synthase
   malonyl-CoA + icosanoyl-CoA + H+ -> 3-oxobehenoyl-CoA + CO2 + coenzyme A  (cytosol)
   Genes: gp_EGV__NINE____FIVE____ZERO____FOUR____EIGHT______FOUR____SIX______ONE__ or gp_EGW__ZERO____EIGHT____ONE____TWO____TWO______FOUR____SIX______ONE__ or gp_EGW__ZERO____FIVE____ZERO____SEVEN____THREE______FOUR____SIX______ONE__ or gp_EGW__ZERO____SEVEN____SIX____THREE____SEVEN______FOUR____SIX______ONE__ or gp_EGW__ONE____ZERO____FOUR____ONE____ZERO______FOUR____SIX______ONE__ or gp_EGV__NINE____TWO____ZERO____FIVE____THREE______FOUR____SIX______ONE__ or gp_EGV__NINE____EIGHT____TWO____FOUR____NINE______FOUR____SIX______ONE__

6. 3-oxobehenoyl-CoA reductase
   3-oxobehenoyl-CoA + NADPH + H+ -> (3R)-3-hydroxybehenoyl-CoA + NADP+  (cytosol)
   Genes: gp_EGW__ONE____THREE____ONE____ONE____FOUR______FOUR____SIX______ONE__ or gp_EGV__NINE____FOUR____ONE____TWO____FIVE______FOUR____SIX______ONE__

7. 3-hydroxy-behenoyl-CoA dehydratase
   (3R)-3-hydroxybehenoyl-CoA -> trans-docos-2-enoyl-CoA + H2O  (cytosol)
   Genes: gp_EGW__ZERO____TWO____ZERO____FIVE____THREE______FOUR____SIX______ONE__ or gp_EGW__ONE____ZERO____NINE____SEVEN____FOUR______FOUR____SIX______ONE__ or gp_EGV__NINE____SIX____FOUR____ONE____ZERO______FOUR____SIX______ONE__ or gp_EGV__NINE____FIVE____EIGHT____EIGHT____SEVEN______FOUR____SIX______ONE__

8. trans-docos-2-enoyl-CoA reductase
   trans-docos-2-enoyl-CoA + NADPH + H+ -> docosanoyl-CoA + NADP+  (cytosol)
   Genes: gp_EGW__ZERO____THREE____TWO____NINE____SEVEN______FOUR____SIX______ONE__ or gp_EGW__ZERO____SIX____EIGHT____ONE____ZERO______FOUR____SIX______ONE__ or gp_EGW__ZERO____ZERO____SIX____FIVE____EIGHT______FOUR____SIX______ONE__ or gp_EGV__NINE____FOUR____FOUR____ONE____TWO______FOUR____SIX______ONE__

9. 3-oxotetracosanoyl-CoA synthase
   malonyl-CoA + docosanoyl-CoA + H+ -> coenzyme A + 3-oxolignoceroyl-CoA + CO2  (cytosol)
   Genes: gp_EGV__NINE____FIVE____ZERO____FOUR____EIGHT______FOUR____SIX______ONE__ or gp_EGW__ZERO____EIGHT____ONE____TWO____TWO______FOUR____SIX______ONE__ or gp_EGW__ZERO____FIVE____ZERO____SEVEN____THREE______FOUR____SIX______ONE__ or gp_EGW__ZERO____SEVEN____SIX____THREE____SEVEN______FOUR____SIX______ONE__ or gp_EGW__ONE____ZERO____FOUR____ONE____ZERO______FOUR____SIX______ONE__ or gp_EGV__NINE____TWO____ZERO____FIVE____THREE______FOUR____SIX______ONE__ or gp_EGV__NINE____EIGHT____TWO____FOUR____NINE______FOUR____SIX______ONE__

10. 3-oxolignoceroyl-CoA reductase
   3-oxolignoceroyl-CoA + NADPH + H+ -> (3R)-3-hydroxylignoceroyl-CoA + NADP+  (cytosol)
   Genes: gp_EGW__ONE____THREE____ONE____ONE____FOUR______FOUR____SIX______ONE__ or gp_EGV__NINE____FOUR____ONE____TWO____FIVE______FOUR____SIX______ONE__

11. 3-hydroxy-lignoceroyl-CoA dehydratase
   (3R)-3-hydroxylignoceroyl-CoA -> trans-lignocer-2-enoyl-CoA + H2O  (cytosol)
   Genes: gp_EGW__ZERO____TWO____ZERO____FIVE____THREE______FOUR____SIX______ONE__ or gp_EGV__NINE____SIX____FOUR____ONE____ZERO______FOUR____SIX______ONE__ or gp_EGW__ONE____ZERO____NINE____SEVEN____FOUR______FOUR____SIX______ONE__ or gp_EGV__NINE____FIVE____EIGHT____EIGHT____SEVEN______FOUR____SIX______ONE__

12. trans-lignocer-2-enoyl-CoA reductase
   trans-lignocer-2-enoyl-CoA + NADPH + H+ -> lignoceroyl-CoA + NADP+  (cytosol)
   Genes: gp_EGW__ZERO____THREE____TWO____NINE____SEVEN______FOUR____SIX______ONE__ or gp_EGW__ZERO____ZERO____SIX____FIVE____EIGHT______FOUR____SIX______ONE__ or gp_EGW__ZERO____SIX____EIGHT____ONE____ZERO______FOUR____SIX______ONE__ or gp_EGV__NINE____FOUR____FOUR____ONE____TWO______FOUR____SIX______ONE__

13. 3-oxocerotoyl-CoA synthase
   malonyl-CoA + lignoceroyl-CoA + H+ -> 3-oxocerotoyl-CoA + CO2 + coenzyme A  (cytosol)
   Genes: gp_EGV__NINE____FIVE____ZERO____FOUR____EIGHT______FOUR____SIX______ONE__ or gp_EGW__ZERO____EIGHT____ONE____TWO____TWO______FOUR____SIX______ONE__ or gp_EGW__ZERO____FIVE____ZERO____SEVEN____THREE______FOUR____SIX______ONE__ or gp_EGW__ZERO____SEVEN____SIX____THREE____SEVEN______FOUR____SIX______ONE__ or gp_EGW__ONE____ZERO____FOUR____ONE____ZERO______FOUR____SIX______ONE__ or gp_EGV__NINE____TWO____ZERO____FIVE____THREE______FOUR____SIX______ONE__ or gp_EGV__NINE____EIGHT____TWO____FOUR____NINE______FOUR____SIX______ONE__

14. 3-oxocerotoyl-CoA reductase
   3-oxocerotoyl-CoA + NADPH + H+ -> (3R)-3-hydroxycerotoyl-CoA + NADP+  (cytosol)
   Genes: gp_EGW__ONE____THREE____ONE____ONE____FOUR______FOUR____SIX______ONE__ or gp_EGV__NINE____FOUR____ONE____TWO____FIVE______FOUR____SIX______ONE__

15. 3-hydroxy-cerotoyl-CoA dehydratase
   (3R)-3-hydroxycerotoyl-CoA -> trans-cerot-2-enoyl-CoA + H2O  (cytosol)
   Genes: gp_EGW__ZERO____TWO____ZERO____FIVE____THREE______FOUR____SIX______ONE__ or gp_EGV__NINE____SIX____FOUR____ONE____ZERO______FOUR____SIX______ONE__ or gp_EGW__ONE____ZERO____NINE____SEVEN____FOUR______FOUR____SIX______ONE__ or gp_EGV__NINE____FIVE____EIGHT____EIGHT____SEVEN______FOUR____SIX______ONE__

16. trans-cerot-2-enoyl-CoA reductase
   trans-cerot-2-enoyl-CoA + NADPH + H+ -> cerotoyl-CoA + NADP+  (cytosol)
   Genes: gp_EGW__ZERO____THREE____TWO____NINE____SEVEN______FOUR____SIX______ONE__ or gp_EGW__ZERO____ZERO____SIX____FIVE____EIGHT______FOUR____SIX______ONE__ or gp_EGW__ZERO____SIX____EIGHT____ONE____ZERO______FOUR____SIX______ONE__ or gp_EGV__NINE____FOUR____FOUR____ONE____TWO______FOUR____SIX______ONE__